Pathway: Pantothenate and CoA biosynthesis - Streptococcus pneumoniae JJA (serotype 14)
KEGG pathway sjj00770
Organism: Streptococcus pneumoniae JJA (serotype 14) (Prokaryotes > Bacteria > Bacilli > Streptococcus)
Projected from a reference pathway through KEGG orthologs, so not all of it need apply to this organism.
Class: Metabolism > Metabolism of cofactors and vitamins

Coenzyme A biosynthesis, pantothenate => CoA (module M00120, complete in this genome)
1) Pantothenate => D-4'-Phosphopantothenate. ATP + Pantothenate <=> ADP + D-4'-Phosphopantothenate (R03018, EC 2.7.1.33). Catalysed by type I pantothenate kinase: coaA (SPJ_0776).
2) D-4'-Phosphopantothenate => (R)-4'-Phosphopantothenoyl-L-cysteine. CTP + D-4'-Phosphopantothenate + L-Cysteine <=> CMP + Diphosphate + (R)-4'-Phosphopantothenoyl-L-cysteine (R04231, EC 6.3.2.5). Catalysed by phosphopantothenate---cysteine ligase (CTP): coaB (SPJ_1144).
3) (R)-4'-Phosphopantothenoyl-L-cysteine => Pantetheine 4'-phosphate. (R)-4'-Phosphopantothenoyl-L-cysteine <=> Pantetheine 4'-phosphate + CO2 (R03269, EC 4.1.1.36). Catalysed by phosphopantothenoylcysteine decarboxylase: coaC (SPJ_1145).
4) Pantetheine 4'-phosphate <=> Dephospho-CoA. ATP + Pantetheine 4'-phosphate <=> Diphosphate + Dephospho-CoA (R03035, EC 2.7.7.3). Catalysed by pantetheine-phosphate adenylyltransferase: coaD (SPJ_1962).
5) Dephospho-CoA => CoA. ATP + Dephospho-CoA <=> ADP + CoA (R00130, EC 2.7.1.24). Catalysed by dephospho-CoA kinase: coaE (SPJ_0912).

Further reactions
- L-Valine <=> 3-Methyl-2-oxobutanoic acid. L-Valine + 2-Oxoglutarate <=> 3-Methyl-2-oxobutanoic acid + L-Glutamate (R01214, EC 2.6.1.42). Catalysed by branched-chain amino acid aminotransferase: ilvE (SPJ_0793).
- CoA + Apo-[acyl-carrier protein] => Acyl-carrier protein + Adenosine 3',5'-bisphosphate. CoA + Apo-[acyl-carrier protein] <=> Adenosine 3',5'-bisphosphate + Acyl-carrier protein (R01625, EC 2.7.8.7). Catalysed by holo-[acyl-carrier protein] synthase: acpS (SPJ_1592).
- Pyruvate => (S)-2-Acetolactate. (S)-2-Acetolactate + CO2 <=> 2 Pyruvate (R00226, EC 2.2.1.6). Catalysed by acetolactate synthase I/II/III large subunit: ilvB (SPJ_0428); acetolactate synthase I/III small subunit: ilvN (SPJ_0429).
- (S)-2-Acetolactate => (R)-2,3-Dihydroxy-3-methylbutanoate. (R)-2,3-Dihydroxy-3-methylbutanoate + NADP+ <=> (S)-2-Acetolactate + NADPH + H+ (R04439, EC 1.1.1.86). Catalysed by ketol-acid reductoisomerase: ilvC (SPJ_0430).
- (R)-2,3-Dihydroxy-3-methylbutanoate => 3-Methyl-2-oxobutanoic acid. (R)-2,3-Dihydroxy-3-methylbutanoate <=> 3-Methyl-2-oxobutanoic acid + H2O (R04441, EC 4.2.1.9). Catalysed by dihydroxy-acid dehydratase: ilvD (SPJ_2151).
- Pantetheine => Pantetheine 4'-phosphate. ATP + Pantetheine <=> ADP + Pantetheine 4'-phosphate (R02971, EC 2.7.1.33). Catalysed by type I pantothenate kinase: coaA.
- N-((R)-Pantothenoyl)-L-cysteine => (R)-4'-Phosphopantothenoyl-L-cysteine. ATP + N-((R)-Pantothenoyl)-L-cysteine <=> ADP + (R)-4'-Phosphopantothenoyl-L-cysteine (R04391, EC 2.7.1.33). Catalysed by type I pantothenate kinase: coaA.

Modules complete in this genome
- Valine/isoleucine biosynthesis, pyruvate => valine / 2-oxobutanoate => isoleucine (M00019)
- Coenzyme A biosynthesis, pantothenate => CoA (M00120)
